Citric acid cycle in Escherichia coli KTE106
Subsystem of AGORA2 Escherichia coli KTE106, a genome-scale metabolic model of Escherichia coli KTE106, version 2.01. It holds 26 reactions and 48 genes.

reaction | equation | compartment | EC | gene rule | PMID
aconitase (half-reaction A, Citrate hydro-lyase) | Citrate <-> cis-Aconitate + H2O | cytosol | 4.2.1.3 | WI9_RS01665 or (WI9_RS18020 and (WI9_RS18020 or WP_001536036.1)) | -
aconitase (half-reaction B, Isocitrate hydro-lyase) | cis-Aconitate + H2O <-> Isocitrate | cytosol | 4.2.1.3 | WI9_RS01665 or ((WP_001536036.1 or WI9_RS18020) and WI9_RS18020) | -
isocitrate dehydrogenase NAD irreversible | Isocitrate + NAD+ -> 2-Oxoglutarate + CO2 + NADH | cytosol | - | - | -
2-oxoglutarate dehydrogenase | 2-Oxoglutarate + H+ + Thiamine diphosphate -> 3-Carboxy-1-hydroxypropyl-ThPP + CO2 | cytosol | 1.2.4.2 | 1169374.3.4255_11.peg or 1169374.3.4256_12.peg or 1169374.3.4257_13.peg or 1169374.3.4764_13.peg or 1169374.3.700_11.peg or 1169374.3.701_12.peg | -
3-Carboxy-1-hydroxypropyl-ThPP:lipoamide | 3-Carboxy-1-hydroxypropyl-ThPP + lipoamide <-> S-Succinyldihydrolipoamide + Thiamine diphosphate | cytosol | 1.2.4.2 | 1169374.3.4255_11.peg or 1169374.3.4256_12.peg or 1169374.3.4257_13.peg or 1169374.3.4764_13.peg or 1169374.3.700_11.peg or 1169374.3.701_12.peg | -
Isocitrate Dehydrogenase (NADP) | Isocitrate + NADP+ -> 2-Oxoglutarate + CO2 + NADPH | cytosol | 1.1.1.42 | 1169374.3.1163_7.peg or 1169374.3.1201_7.peg | -
Isocitrate lyase | Isocitrate -> glyoxylate + Succinate | cytosol | 4.1.3.1 | 1169374.3.4202_41.peg | -
succinate dehydrogenase | FAD + Succinate -> FADH2 + Fumarate | cytosol | - | - | -
fumarate reductase | Fumarate + Menaquinol 8 -> Menaquinone 8 + Succinate | cytosol | 1.3.99.1 | 1169374.3.4382_26.peg or 1169374.3.4383_24.peg | -
Malate dehydrogenase (menaquinone 8 as acceptor) | L-malate + Menaquinone 8 -> Menaquinol 8 + Oxaloacetate | cytosol | 1.1.5.4 | 1169374.3.2309_40.peg | -
Malate Dehydrogenase | L-malate + NAD+ <-> H+ + NADH + Oxaloacetate | cytosol | 1.1.1.299, 1.1.1.37 | 1169374.3.3105_38.peg or 1169374.3.3345_38.peg or 1169374.3.4261_38.peg or 1169374.3.826_38.peg | -
ITP oxaloacetate carboxy lyase adding ITP phosphoenolpyruvate forming, irreversible | ITP(3-) + Oxaloacetate -> CO2 + IDP(3-) + Phosphoenolpyruvate | cytosol | - | WP_000050149.1 or WI9_RS06400 | -
Oxaloacetate synthase, reversible | Citrate + CoA + H+ <-> Acetyl-CoA + H2O + Oxaloacetate | cytosol | 2.3.3.1, 2.3.3.3, 4.1.3.7 | 1169374.3.693.peg | -
phosphoenolpyruvate carboxykinase | ATP + Oxaloacetate -> ADP + CO2 + Phosphoenolpyruvate | cytosol | 4.1.1.49 | WI9_RS07670 | -
succinate dehydrogenase (irreversible) (menaquinone8) | Menaquinone 8 + Succinate -> Fumarate + Menaquinol 8 | cytosol | - | 1169374.3.696_29.peg or 1169374.3.697_33.peg | -
fumarate reductase | 2-Demethylmenaquinol 8 + Fumarate -> 2-Demethylmenaquinone 8 + Succinate | cytosol | 1.3.99.1 | 1169374.3.4382_26.peg or 1169374.3.4383_24.peg | -
succinate dehydrogenase (irreversible) | Ubiquinone-8 + Succinate -> Fumarate + Ubiquinol-8 | cytosol | 1.3.5.2 | 1169374.3.696_29.peg or 1169374.3.697_33.peg | -
fumarate reductase | Fumarate + Ubiquinol-8 -> Ubiquinone-8 + Succinate | cytosol | 1.3.99.1 | - | -
succinyl-CoA synthetase (ADP-forming) | ATP + CoA + Succinate <-> ADP + phosphate + Succinyl-CoA | cytosol | 6.2.1.5 | 1169374.3.4258_21.peg or 1169374.3.4259_20.peg or 1169374.3.702_21.peg or 1169374.3.703_20.peg | -
succinyl-CoA:enzyme N6-(dihydrolipoyl)lysine S-succinyltransferase, irreversible | dihydrolipoamide + Succinyl-CoA -> S-Succinyldihydrolipoamide + CoA | cytosol | - | 1169374.3.4255_11.peg or 1169374.3.4256_12.peg or 1169374.3.4257_13.peg or 1169374.3.4764_13.peg or 1169374.3.700_11.peg or 1169374.3.701_12.peg | -
Fumarase | Fumarate + H2O <-> L-malate | cytosol | 4.2.1.2 | 1169374.3.1579_36.peg or 1169374.3.1580_34.peg or 1169374.3.4344_34.peg or 1169374.3.4368_36.peg | -
(S)-Malate:FAD oxidoreductase, irreversible | FAD + L-malate -> FADH2 + Oxaloacetate | cytosol | - | WI9_RS13450 or WP_000758067.1 | -
Malate dehydrogenase (ubiquinone 8 as acceptor) | L-malate + Ubiquinone-8 -> Oxaloacetate + Ubiquinol-8 | cytosol | 1.1.5.4 | 1169374.3.2309_40.peg | -
malic enzyme (NAD) | L-malate + NAD+ -> CO2 + NADH + Pyruvate | cytosol | 1.1.1.38 | WI9_RS17325 or WP_000433462.1 | -
Citrate Lyase | Citrate -> Acetate + Oxaloacetate | cytosol | 4.1.3.6 | WI9_RS21475 or WI9_RS21480 or WI9_RS21470 | -
succinate dehyrdogenase | FADH2 + Ubiquinone-8 <-> FAD + Ubiquinol-8 | cytosol | 1.3.99.1 | ((WI9_RS03240 or WI9_RS21025 or WI9_RS03495 or WP_000775540.1) and (WI9_RS21020 or WI9_RS03500)) or WI9_RS21035 or WI9_RS21030 | -

Genes: 1169374.3.4255_11.peg, 1169374.3.4256_12.peg, 1169374.3.4257_13.peg, 1169374.3.4764_13.peg, 1169374.3.700_11.peg, 1169374.3.701_12.peg, WI9_RS01665, WI9_RS18020, WP_001536036.1, WI9_RS21475, WI9_RS21480, WI9_RS21470, 1169374.3.4382_26.peg, 1169374.3.4383_24.peg, 1169374.3.1579_36.peg, 1169374.3.1580_34.peg, 1169374.3.4344_34.peg, 1169374.3.4368_36.peg, 1169374.3.1163_7.peg, 1169374.3.1201_7.peg, 1169374.3.4202_41.peg, WI9_RS13450, WP_000758067.1, 1169374.3.3105_38.peg, 1169374.3.3345_38.peg, 1169374.3.4261_38.peg, 1169374.3.826_38.peg, 1169374.3.2309_40.peg, WI9_RS17325, WP_000433462.1, WP_000050149.1, WI9_RS06400, 1169374.3.693.peg, WI9_RS07670, WI9_RS03240, WI9_RS21025, WI9_RS03495, WP_000775540.1, WI9_RS21020, WI9_RS03500, WI9_RS21035, WI9_RS21030, 1169374.3.696_29.peg, 1169374.3.697_33.peg, 1169374.3.4258_21.peg, 1169374.3.4259_20.peg, 1169374.3.702_21.peg, 1169374.3.703_20.peg